A KEGG organism pathway
Organism: Pseudomonas sp. ML2-2023-3 (Prokaryotes > Bacteria > other Gammaproteobacteria > Pseudomonas)
Derived from the reference map by orthology, which does not show that the pathway is active here.
Only part of this genome's gene assignments is listed here.

Reactions
3-Cyano-L-alanine => gamma-Glutamyl-beta-cyanoalanine. 3-Cyano-L-alanine + L-Glutamate <=> gamma-Glutamyl-beta-cyanoalanine + H2O (R03970, EC 2.3.2.2). Catalysed by gamma-glutamyltranspeptidase / glutathione hydrolase: ggt (V6P94_16250), ggt (V6P94_24375).
3-Aminopropiononitrile => gamma-Glutamyl-beta-aminopropiononitrile. 3-Aminopropiononitrile + L-Glutamate <=> gamma-Glutamyl-beta-aminopropiononitrile + H2O (R03971, EC 2.3.2.2). Catalysed by gamma-glutamyltranspeptidase / glutathione hydrolase: ggt.
Dhurrin => (S)-4-Hydroxymandelonitrile. Dhurrin + H2O <=> (S)-4-Hydroxymandelonitrile + beta-D-Glucose (R10035, EC 3.2.1.21). Catalysed by beta-glucosidase: bglX (V6P94_21180).
Glycine <=> L-Serine. 5,10-Methylenetetrahydrofolate + Glycine + H2O <=> Tetrahydrofolate + L-Serine (R00945, EC 2.1.2.1). Catalysed by glycine hydroxymethyltransferase: glyA (V6P94_04960), glyA (V6P94_06805), glyA (V6P94_12295).
Prunasin => Mandelonitrile. Prunasin + H2O <=> Mandelonitrile + D-Glucose (R02558, EC 3.2.1.21). Catalysed by beta-glucosidase: bglX.
Amygdalin => Prunasin. Prunasin + D-Glucose <=> Amygdalin + H2O (R02985, EC 3.2.1.21). Catalysed by beta-glucosidase: bglX.
Lotaustralin => (2R)-2-Hydroxy-2-methylbutanenitrile. Lotaustralin + H2O <=> (2R)-2-Hydroxy-2-methylbutanenitrile + beta-D-Glucose (R10039, EC 3.2.1.21). Catalysed by beta-glucosidase: bglX.
Linamarin => Acetone cyanohydrin. Linamarin + H2O <=> Acetone cyanohydrin + beta-D-Glucose (R10040, EC 3.2.1.21). Catalysed by beta-glucosidase: bglX.

Name of this pathway: Cyanoamino acid metabolism - Pseudomonas sp. ML2-2023-3
KEGG pathway psml00460
Class: Metabolism > Metabolism of other amino acids
